Cardiolipin Biosynthesis CL(i-12:0/18:2(9Z,11Z)/i-17:0/a-25:0)[rac] (SMP0407311)

Organism: Mus musculus
Category: Metabolite Pathway / Metabolic

Description
Cardiolipin (CL) is an important component of the inner mitochondrial membrane where it constitutes about 20% of the total lipid composition. It is essential for the optimal function of numerous enzymes that are involved in mitochondrial energy metabolism (Wikipedia). Cardiolipin biosynthesis occurs mainly in the mitochondria, but there also exists an alternative synthesis route for CDP-diacylglycerol that takes place in the endoplasmic reticulum. This second route may supplement this pathway. All membrane-localized enzymes are coloured dark green in the image. First, dihydroxyacetone phosphate (or glycerone phosphate) from glycolysis is used by the cytosolic enzyme glycerol-3-phosphate dehydrogenase [NAD(+)] to synthesize sn-glycerol 3-phosphate. Second, the mitochondrial outer membrane enzyme glycerol-3-phosphate acyltransferase esterifies an acyl-group to the sn-1 position of sn-glycerol 3-phosphate to form 1-acyl-sn-glycerol 3-phosphate (lysophosphatidic acid or LPA). Third, the enzyme 1-acyl-sn-glycerol-3-phosphate acyltransferase converts LPA into phosphatidic acid (PA or 1,2-diacyl-sn-glycerol 3-phosphate) by esterifying an acyl-group to the sn-2 position of the glycerol backbone. PA is then transferred to the inner mitochondrial membrane to continue cardiolipin synthesis. Fourth, magnesium-dependent phosphatidate cytidylyltransferase catalyzes the conversion of PA into CDP-diacylglycerol. Fifth, CDP-diacylglycerol--glycerol-3-phosphate 3-phosphatidyltransferase synthesizes phosphatidylglycerophosphate (PGP). Sixth, phosphatidylglycerophosphatase and protein-tyrosine phosphatase dephosphorylates PGP to form phosphatidylglycerol (PG). Last, cardiolipin synthase catalyzes the synthesis of cardiolipin by transferring a phosphatidyl group from a second CDP-diacylglycerol to PG. It requires a divalent metal cation cofactor.

Proteins
Glycerol-3-phosphate dehydrogenase [NAD(+)], cytoplasmic (Gpd1, P13707); Glycerol-3-phosphate dehydrogenase [NAD(+)], cytoplasmic (Gpd1, Q5DTS5); 1-Acyl-sn-glycerol-3-phosphate acyltransferase epsilon (Agpat5, Q9D1E8); 1-acyl-sn-glycerol-3-phosphate acyltransferase epsilon (Agpat5, Q8CGN6); Phosphatidate cytidylyltransferase 2 (Cds2, Q99L43); Phosphatidate cytidylyltransferase 2 (Cds2, Q6NSU1); CDP-diacylglycerol--glycerol-3-phosphate 3-phosphatidyltransferase, mitochondrial (Pgs1, Q8BHF7); CDP-diacylglycerol--glycerol-3-phosphate 3-phosphatidyltransferase, mitochondrial (Pgs1, Q8R4R7); Phosphatidylglycerophosphatase and protein-tyrosine phosphatase 1 (Ptpmt1, Q66GT5); Phosphatidylglycerophosphatase and protein-tyrosine phosphatase 1 (Ptpmt1, Q9D622); Glycerol-3-phosphate acyltransferase; Cardiolipin synthase

Genes in the diagram
Gpam, Crls1

Metabolites
(9Z,11Z)-Octadecadienoyl-CoA; CDP-DG(i-12:0/18:2(9Z,11Z)); CDP-DG(i-17:0/a-25:0); Coenzyme A; Cytidine monophosphate; Cytidine triphosphate; Dihydroxyacetone phosphate; Glycerol 3-phosphate; Hydrogen Ion; Isododecanoyl-CoA; LysoPA(i-12:0/0:0); NAD; NADH; PA(i-12:0/18:2(9Z,11Z)); PG(16:0/16:0); PGP(i-12:0/18:2(9Z,11Z)); Phosphate; Pyrophosphate; Water

Reactions among these elements
1. Dihydroxyacetone phosphate + NADH => Glycerol 3-phosphate + NAD; catalyst: Glycerol-3-phosphate dehydrogenase [NAD(+)], cytoplasmic (Gpd1)
2. Isododecanoyl-CoA + Glycerol 3-phosphate => Coenzyme A + LysoPA(i-12:0/0:0); catalyst: Glycerol-3-phosphate acyltransferase
3. LysoPA(i-12:0/0:0) + (9Z,11Z)-Octadecadienoyl-CoA => PA(i-12:0/18:2(9Z,11Z)) + Coenzyme A; catalyst: 1-Acyl-sn-glycerol-3-phosphate acyltransferase epsilon
4. Cytidine triphosphate + PA(i-12:0/18:2(9Z,11Z)) => Pyrophosphate + CDP-DG(i-12:0/18:2(9Z,11Z)); catalyst: Phosphatidate cytidylyltransferase 2
5. CDP-DG(i-12:0/18:2(9Z,11Z)) + Glycerol 3-phosphate => PGP(i-12:0/18:2(9Z,11Z)) + Cytidine monophosphate; catalyst: CDP-diacylglycerol--glycerol-3-phosphate 3-phosphatidyltransferase, mitochondrial

References
PMID 3027100, PMID 3755721, PMID 3015943, PMID 1721057, PMID 16682971, PMID 16141072